One subsystem of 1341.5 (emmamglass/ProbioticsAndWomensHealth), a genome-scale metabolic model of Streptococcus ratti: 11 reactions and 17 genes.
The model file names no subsystems; reactions are grouped by the subsystem or pathway that their identifiers have in BiGG, VMH, KEGG or MetaCyc, so a group may be only a fragment of its pathway.
Gene identifiers with a prefix, such as srat:FY406_03525, appear to be sequence matches in KEGG and can belong to other species.

1. Acetaldehyde Dehydrogenase (Acetylating), EC 1.2.1.10
   Acetaldehyde + NAD + CoA ⇌ NADH + Acetyl-CoA + H+  (cytosol)
   Genes: srat:FY406_03525 or srat:FY406_07995

2. Phenylalanine Transaminase, EC 2.6.1.1, 2.6.1.5, 2.6.1.57
   Phenylpyruvate + L-Glutamate ⇌ L-Phenylalanine + 2-Oxoglutarate  (cytosol)
   Genes: thq:T2812B_07765 or srat:FY406_07305 or mdv:C5Q96_00430

3. 2-oxopent-4-enoate hydratase, EC 4.2.1.80
   Oxopent-4-enoate + H2O ⇌ 4-Hydroxy-2-oxovalerate  (cytosol)
   Genes: ebw:BWG_0239

4. 4-Hydroxy-2-Oxopentanoate Pyruvate-Lyase (Acetaldehyde-Forming), EC 4.1.3.39
   Pyruvate + Acetaldehyde ⇌ 4-Hydroxy-2-oxovalerate  (cytosol)

5. Caffeoyl-CoA O-methyltransferase, EC 2.1.1.104
   Caffeoyl-CoA + S-Adenosyl-L-methionine ⇌ Feruloyl-CoA + S-Adenosyl-homocysteine + H+  (cytosol)
   Genes: cbae:COR50_09245

6. N-Benzoylglycine amidohydrolase, EC 3.5.1.32
   Hippurate + H2O ⇌ Benzoate + Glycine  (cytosol)
   Genes: ngg:RG540_CH38170

7. 2-phenylacetamide amidohydrolase, EC 3.5.1.4
   2-Phenylacetamide + H2O + H+ ⇌ NH3 + PACT  (cytosol)
   Genes: srat:FY406_09545 or vei:Veis_0353 or lagg:B0E33_10030

8. Phenylacetate-Coa Ligase, EC 6.2.1.30
   PACT + ATP + CoA → Phenylacetyl-CoA + PPi + AMP + 2 H+  (cytosol)
   Genes: dba:Dbac_1405 or dalk:DSCA_28400 or dwd:DSCW_47150

9. R09840, EC 3.1.2.-
   H2O + Phenylacetyl-CoA → 2-phenylacetate + CoA + H+  (cytosol)
   Genes: aarg:Aargi30884_27200

10. Phenylacetyl-Coa:Oxygen Oxidoreductase (1,2-Epoxidizing), EC 1.14.13.149
   NADPH + O2 + H+ + Phenylacetyl-CoA → 2-(1,2-Epoxy-1,2-dihydrophenyl)acetyl-CoA + H2O + NADP  (cytosol)
   Genes: anx:ACH33_08155

11. 2,3-Dehydroadipyl-Coa Hydratase, EC 4.2.1.17
   (3S)-3-Hydroxyadipyl-CoA ⇌ 5-Carboxy-2-pentenoyl-CoA + H2O  (cytosol)
   Genes: dex:HWD60_13890

Genes: dba:Dbac_1405, dalk:DSCA_28400, dwd:DSCW_47150, srat:FY406_03525, srat:FY406_07995, thq:T2812B_07765, srat:FY406_07305, mdv:C5Q96_00430, ebw:BWG_0239, cbae:COR50_09245, aarg:Aargi30884_27200, ngg:RG540_CH38170, srat:FY406_09545, vei:Veis_0353, lagg:B0E33_10030, dex:HWD60_13890, anx:ACH33_08155

Subsystem: Phenylalanine metabolism